reduced_model_S20 (LewisLabUCSD/iCHO3K): GLYCINE, SERINE, ALANINE AND THREONINE METABOLISM
Organism: an organism or community that the file does not name
19 reactions and 24 genes.

reaction | equation | compartment | EC | gene rule | PMID
2AMACHYD: 2-Aminoacrylate hydrolysis | h2o + 2-aminoacrylate => ammonium + pyruvate | cytosol | 4.3.1.17 | Sds or Sdsl | -
r0160: L-Serine:pyruvate aminotransferase Glycine, serine and threonine metabolism EC:2.6.1.51 | pyruvate + l-serine => l-alanine + hydroxypyruvate | cytosol | - | Agxt | -
ALR: Aldose reductase | h2o + NADP+ + methylglyoxal => 2 H+ + NADPH + pyruvate | cytosol | 1.2.1.19, 1.2.1.23, 1.2.1.49 | Akr1b1 | -
BETALDHx: p-cumic alcohol:NAD+ oxidoreductase Glycine, serine and threonine metabolism EC:1.2.1.8 | h2o + NAD+ + betaine aldehyde <=> 2 H+ + NADH + glycine betaine | cytosol | 1.2.1.8 | Aldh7a1 or Aldh9a1 | -
r0553: p-Cumic alcohol:NADP+ oxidoreductase Glycine, serine and threonine metabolism EC:1.2.1.8 | h2o + NADP+ + betaine aldehyde <=> 2 H+ + NADPH + glycine betaine | cytosol | - | Aldh7a1 | -
CHOLD2m: choline dehydrogenase (FAD acceptor), mitochondrial | FAD + choline c5h14no => FADH2 + betaine aldehyde | mitochondrion | 1.1.99.1 | Chdh | -
BETALDHxm: betaine-aldehyde dehydrogenase, mitochondrial | h2o + NAD+ + betaine aldehyde => 2 H+ + NADH + glycine betaine | mitochondrion | 1.2.1.8 | Aldh7a1 | -
GHMT2rm: glycine hydroxymethyltransferase, reversible, mitochondrial | 5,6,7,8-tetrahydrofolate + l-serine <=> glycine + h2o + 5,10-methylenetetrahydrofolate | mitochondrion | 2.1.2.1 | Shmt2 or Shmt1 | -
ALASm: 5-aminolevulinate synthase | glycine + H+ + succinyl-coa => CoA + co2 + 5-amino-4-oxopentanoate | mitochondrion | 2.3.1.37 | Alas2 or Alas1 | -
GCCam: glycine-cleavage complex (lipoylprotein), mitochondrial | glycine + H+ + lipoylprotein s2x <=> co2 + s aminomethyldihydrolipoylprotein ch6ns2x | mitochondrion | 1.4.4.2 | Gldc and (Gcsh or LOC100756550) | -
GCCbim: glycine-cleavage complex (lipoylprotein) irreversible, mitochondrial | 5,6,7,8-tetrahydrofolate + s aminomethyldihydrolipoylprotein ch6ns2x => ammonium + 5,10-methylenetetrahydrofolate + dihydrolipolprotein h2s2x | mitochondrion | 2.1.2.10 | Amt and (Gcsh or LOC100756550) | -
GCCcm: glycine-cleavage complex (lipoylprotein), mitochondrial | NAD+ + dihydrolipolprotein h2s2x <=> H+ + NADH + lipoylprotein s2x | mitochondrion | 1.8.1.4 | Dld or LOC100774281 | -
HMR_7703: Glycolate:Oxygen 2-Oxidoreductase | o2 + glycolate c2h3o3 => hydrogen peroxide + glyoxylate | cytosol | - | Hao1 or Hao2 | -
PGCD: phosphoglycerate dehydrogenase | NAD+ + 3-phospho-d-glycerate => H+ + NADH + 3-phosphohydroxypyruvate | cytosol | 1.1.1.95 | Phgdh | -
PSERT: phosphoserine transaminase | l-glutamate(1-) + 3-phosphohydroxypyruvate => 2-oxoglutarate + o-phospho-l-serine | cytosol | 2.6.1.52 | Psat1 | -
PSP_L: phosphoserine phosphatase (L-serine) | h2o + o-phospho-l-serine => phosphate + l-serine | cytosol | 3.1.3.3 | Psph | -
SERR: serine racemase | l-serine <=> d-serine | cytosol | 5.1.1.10, 5.1.1.18 | Srr | -
SPAm: serine-pyruvate aminotransferase | pyruvate + l-serine => l-alanine + hydroxypyruvate | mitochondrion | - | Agxt2 | -
GCC2cm: dihydrolipoamide dehydrogenase | NAD+ + dihydrolipoamide c8h17nos2 <=> H+ + NADH + lipoamide c8h15nos2 | mitochondrion | 1.8.1, 1.8.1.4 | Dld and (Gcsh or LOC100756550) | -